One subsystem of AGORA2 Bacillus cereus VD115, a genome-scale metabolic model of Bacillus cereus VD115, version 2.01: 5 reactions and 8 genes.

1. GTP Cyclohydrolase I, EC 3.5.4.16
   GTP + H2O → 7,8-dihydroneopterin 3-triphosphate(4-) + Formate + H+  (cytosol)
   Genes: 1053230.3.3610_1.peg

2. 6-Pyruvoyltetrahydropterin Synthase, EC 4.2.3.12
   7,8-dihydroneopterin 3-triphosphate(4-) → 6-pyruvoyl-5,6,7,8-tetrahydropterin + triphosphate(5-)  (cytosol)
   Genes: WP_000368416.1

3. Tetrahydrobiopterin-4A-Carbinolamine Dehydratase
   4a-hydroxytetrahydrobiopterin → 6,7-dihydrobiopterin + H2O  (cytosol)
   Genes: WP_000979551.1 or IIO_RS03085

4. 6, 7-Dihydropteridine Reductase, EC 1.5.1.34
   6,7-dihydrobiopterin + H+ + NADH → NAD+ + 5,6,7,8-tetrahydrobiopterin  (cytosol)
   Genes: IIO_RS09775 or WP_002175563.1 or WP_000549372.1 or IIO_RS08775

5. NADPH:6, 7-Dihydropteridine Oxidoreductase Ec:1.5.1.34
   6,7-dihydrobiopterin + H+ + NADPH → NADP+ + 5,6,7,8-tetrahydrobiopterin  (cytosol)
   Genes: WP_002175563.1 or IIO_RS09775 or WP_000549372.1 or IIO_RS08775

Genes: IIO_RS09775, WP_002175563.1, WP_000549372.1, IIO_RS08775, 1053230.3.3610_1.peg, WP_000368416.1, WP_000979551.1, IIO_RS03085

Subsystem: Tetrahydrobiopterin metabolism